A KEGG organism pathway
Organism: Flavisolibacter tropicus (Prokaryotes > Bacteria > Bacteroidota > Flavisolibacter) (part 2 of 3)
The steps and any description are KEGG's general ones. This genome's genes are matched to them by orthology.

## Further reactions
* trans,trans-Farnesyl diphosphate <=> di-trans,poly-cis-Undecaprenyl diphosphate. trans,trans-Farnesyl diphosphate + 8 Isopentenyl diphosphate <=> di-trans,poly-cis-Undecaprenyl diphosphate + 8 Diphosphate (R06447, EC 2.5.1.31). Catalysed by undecaprenyl diphosphate synthase: SY85_15160.
* trans,trans-Farnesyl diphosphate <=> all-trans-Octaprenyl diphosphate. trans,trans-Farnesyl diphosphate + 5 Isopentenyl diphosphate <=> all-trans-Octaprenyl diphosphate + 5 Diphosphate (R09248, EC 2.5.1.90). Catalysed by octaprenyl-diphosphate synthase: SY85_08780.
* Acyl-carrier protein + Malonyl-CoA <=> Malonyl-[acyl-carrier protein]. Malonyl-CoA + Acyl-carrier protein <=> CoA + Malonyl-[acyl-carrier protein] (R01626, EC 2.3.1.39). Catalysed by [acyl-carrier-protein] S-malonyltransferase: SY85_08200.
* Acetyl-CoA <=> Malonyl-CoA. ATP + Acetyl-CoA + HCO3- <=> ADP + Orthophosphate + Malonyl-CoA (R00742, EC 6.4.1.2). Catalysed by acetyl-CoA carboxylase, biotin carboxylase subunit: SY85_22690; acetyl-CoA carboxylase carboxyl transferase subunit alpha: SY85_22570; acetyl-CoA carboxylase carboxyl transferase subunit beta: SY85_04140; acetyl-CoA carboxylase biotin carboxyl carrier protein: SY85_22685.
* Acetaldehyde <=> Acetate. Acetaldehyde + NAD+ + H2O <=> Acetate + NADH + H+ (R00710, EC 1.2.1.3). Catalysed by aldehyde dehydrogenase (NAD+): SY85_18635.
* Acetate <=> Acetyl-CoA. ATP + Acetate + CoA <=> AMP + Diphosphate + Acetyl-CoA (R00235, EC 6.2.1.1). Catalysed by acetyl-CoA synthetase: SY85_12310.
* Propanoyl-CoA + Acetyl-CoA <=> 2-Methylacetoacetyl-CoA. Propanoyl-CoA + Acetyl-CoA <=> CoA + 2-Methylacetoacetyl-CoA (R00927, EC 2.3.1.16). Catalysed by acetyl-CoA acyltransferase: SY85_21160.
* cis-beta-D-Glucosyl-2-hydroxycinnamate <=> cis-2-Hydroxycinnamate. cis-beta-D-Glucosyl-2-hydroxycinnamate + H2O <=> cis-2-Hydroxycinnamate + D-Glucose (R04998, EC 3.2.1.21). Catalysed by beta-glucosidase: SY85_05315, SY85_09690, SY85_11550.
* Malonyl-CoA <=> Dodecanoyl-[acyl-carrier protein]. Malonyl-CoA + Acetyl-CoA <=> Dodecanoyl-[acyl-carrier protein] (R11671). Catalysed by 3-oxoacyl-[acyl-carrier protein] reductase: SY85_05735, SY85_14770; enoyl-[acyl-carrier protein] reductase I: SY85_09500; [acyl-carrier-protein] S-malonyltransferase: SY85_08200.
* L-Aspartate <=> Oxaloacetate. L-Aspartate + 2-Oxoglutarate <=> Oxaloacetate + L-Glutamate (R00355, EC 2.6.1.1). Catalysed by aspartate aminotransferase: SY85_03935, SY85_17185, SY85_21390.
* Oxaloacetate <=> Phosphoenolpyruvate. ATP + Oxaloacetate <=> ADP + Phosphoenolpyruvate + CO2 (R00341, EC 4.1.1.49). Catalysed by phosphoenolpyruvate carboxykinase (ATP): SY85_09365.
* Pyruvate <=> Phosphoenolpyruvate. ATP + Pyruvate + H2O <=> AMP + Phosphoenolpyruvate + Orthophosphate (R00199, EC 2.7.9.2). Catalysed by pyruvate, water dikinase: SY85_02695.
* Pyruvate <=> Phosphoenolpyruvate. ATP + Pyruvate <=> ADP + Phosphoenolpyruvate (R00200, EC 2.7.1.40). Catalysed by pyruvate kinase: SY85_03305.
* Pyruvate <=> Acetyl-CoA. Pyruvate + CoA + NAD+ <=> Acetyl-CoA + CO2 + NADH + H+ (R00209, EC 1.2.1.104). Catalysed by pyruvate dehydrogenase E1 component subunit alpha: SY85_02850; pyruvate dehydrogenase E1 component subunit beta: SY85_02335; dihydrolipoyl dehydrogenase: SY85_04705; pyruvate dehydrogenase E2 component (dihydrolipoyllysine-residue acetyltransferase): SY85_08700.
* Pyruvate <=> Acetyl-CoA. 2 Reduced ferredoxin + Acetyl-CoA + CO2 + 2 H+ <=> 2 Oxidized ferredoxin + Pyruvate + CoA (R01196, EC 1.2.7.11). Catalysed by 2-oxoglutarate/2-oxoacid ferredoxin oxidoreductase subunit alpha: SY85_12605; 2-oxoglutarate/2-oxoacid ferredoxin oxidoreductase subunit beta: SY85_13365.
* 4-Coumarate <=> 4-Hydroxystyrene. 4-Coumarate <=> 4-Hydroxystyrene + CO2 (R02952, EC 4.1.1.102). Catalysed by flavin prenyltransferase: SY85_06750.
* Sinapyl alcohol <=> Syringyl lignin (R03919, EC 1.11.1.21). Catalysed by catalase-peroxidase: SY85_10135.
* 3,4-Dihydroxy-L-phenylalanine <=> Dopamine. 3,4-Dihydroxy-L-phenylalanine <=> Dopamine + CO2 (R02080, EC 4.1.1.28). Catalysed by aromatic-L-amino-acid/L-tryptophan decarboxylase: SY85_00410, SY85_10205.
* L-Tyrosine <=> 3-(4-Hydroxyphenyl)pyruvate. L-Tyrosine + 2-Oxoglutarate <=> 3-(4-Hydroxyphenyl)pyruvate + L-Glutamate (R00734, EC 2.6.1.1, 2.6.1.9). Catalysed by aspartate aminotransferase: SY85_03935, SY85_17185, SY85_21390; histidinol-phosphate aminotransferase: SY85_04350, SY85_07075.
* L-Tyrosine <=> Tyramine. L-Tyrosine <=> Tyramine + CO2 (R00736, EC 4.1.1.28). Catalysed by aromatic-L-amino-acid/L-tryptophan decarboxylase: SY85_00410, SY85_10205.
* Coniferyl alcohol <=> Guaiacyl lignin (R02596, EC 1.11.1.21). Catalysed by catalase-peroxidase: SY85_10135.
* 4-Coumaryl alcohol <=> p-Hydroxyphenyl lignin (R04007, EC 1.11.1.21). Catalysed by catalase-peroxidase: SY85_10135.
* all-trans-Neurosporene <=> beta-Zeacarotene (R04801, EC 5.5.1.19). Catalysed by lycopene beta-cyclase: SY85_20325.
* Dimethylallyl diphosphate <=> tRNA containing 6-isopentenyladenosine. Dimethylallyl diphosphate + tRNA adenine <=> Diphosphate + tRNA containing 6-isopentenyladenosine (R01122, EC 2.5.1.75). Catalysed by tRNA dimethylallyltransferase: SY85_24025.
* Dimethylallyl diphosphate <=> 1-Hydroxy-2-methyl-2-butenyl 4-diphosphate. Dimethylallyl diphosphate + 2 Oxidized ferredoxin + H2O <=> 1-Hydroxy-2-methyl-2-butenyl 4-diphosphate + 2 Reduced ferredoxin + 2 H+ (R08210, EC 1.17.7.4). Catalysed by 4-hydroxy-3-methylbut-2-en-1-yl diphosphate reductase: SY85_06645.
* Chorismate <=> 3-[(1-Carboxyvinyl)oxy]benzoate. Chorismate <=> 3-[(1-Carboxyvinyl)oxy]benzoate + H2O (R10666, EC 4.2.1.151). Catalysed by chorismate dehydratase: SY85_05635.
* 3-[(1-Carboxyvinyl)oxy]benzoate <=> 6-Amino-6-deoxyfutalosine. S-Adenosyl-L-methionine + 3-[(1-Carboxyvinyl)oxy]benzoate + H2O <=> 6-Amino-6-deoxyfutalosine + L-Methionine + HCO3- (R10667, EC 2.5.1.120). Catalysed by aminodeoxyfutalosine synthase: SY85_04225.
* Dehypoxanthine futalosine <=> Cyclic dehypoxanthine futalosine. Dehypoxanthine futalosine + S-Adenosyl-L-methionine <=> Cyclic dehypoxanthine futalosine + 5'-Deoxyadenosine + L-Methionine (R08588, EC 1.21.98.1). Catalysed by cyclic dehypoxanthinyl futalosine synthase: SY85_16705.
* Menaquinone <=> Menaquinol. Menaquinone + H+ + NADH <=> Menaquinol + NAD+ (R02964, EC 1.6.5.2). Catalysed by NAD(P)H dehydrogenase (quinone): SY85_16725.
* 6-Amino-6-deoxyfutalosine <=> Futalosine. 6-Amino-6-deoxyfutalosine + H2O <=> Futalosine + Ammonia (R10695, EC 3.5.4.40). Catalysed by aminodeoxyfutalosine deaminase: SY85_18760.
* Futalosine <=> Dehypoxanthine futalosine. Futalosine + H2O <=> Dehypoxanthine futalosine + Hypoxanthine (R08587, EC 3.2.2.26). Catalysed by futalosine hydrolase: SY85_08220.
* Phylloquinol <=> Phylloquinone. Phylloquinone + NADH + H+ <=> Phylloquinol + NAD+ (R03816, EC 1.6.5.2). Catalysed by NAD(P)H dehydrogenase (quinone): SY85_16725.
* L-Histidine <=> Histamine. L-Histidine <=> Histamine + CO2 (R01167, EC 4.1.1.22). Catalysed by histidine decarboxylase: SY85_24805.
* 2-Oxoglutarate <=> Succinyl-CoA. 2 Reduced ferredoxin + Succinyl-CoA + CO2 + 2 H+ <=> 2 Oxidized ferredoxin + 2-Oxoglutarate + CoA (R01197, EC 1.2.7.11, 1.2.7.3). Catalysed by 2-oxoglutarate/2-oxoacid ferredoxin oxidoreductase subunit alpha: SY85_12605; 2-oxoglutarate/2-oxoacid ferredoxin oxidoreductase subunit beta: SY85_13365.
* 2-Oxoglutarate <=> Succinyl-CoA. 2-Oxoglutarate + CoA + NAD+ <=> Succinyl-CoA + CO2 + NADH + H+ (R08549, EC 1.2.1.105). Catalysed by 2-oxoglutarate dehydrogenase E1 component: SY85_07225; dihydrolipoyl dehydrogenase: SY85_04705; 2-oxoglutarate dehydrogenase E2 component (dihydrolipoamide succinyltransferase): SY85_04775, SY85_07220.
* L-Glutamate <=> N-Acetyl-L-glutamate. Acetyl-CoA + L-Glutamate <=> CoA + N-Acetyl-L-glutamate (R00259, EC 2.3.1.1). Catalysed by amino-acid N-acetyltransferase: SY85_10550.
* N-Acetyl-L-glutamate <=> N-Acetyl-L-glutamate 5-phosphate. ATP + N-Acetyl-L-glutamate <=> ADP + N-Acetyl-L-glutamate 5-phosphate (R02649, EC 2.7.2.8). Catalysed by acetylglutamate kinase: SY85_07035.
* Uroporphyrinogen I <=> Coproporphyrinogen I. Uroporphyrinogen I <=> Coproporphyrinogen I + 4 CO2 (R04972, EC 4.1.1.37). Catalysed by uroporphyrinogen decarboxylase: hemE.
* Protoporphyrin <=> Magnesium protoporphyrin. ATP + Protoporphyrin + Magnesium cation + H2O <=> ADP + Orthophosphate + Magnesium protoporphyrin + 2 H+ (R03877, EC 6.6.1.1). Catalysed by magnesium chelatase subunit I: SY85_24285.
* Heme <=> Heme O. Heme + H2O + trans,trans-Farnesyl diphosphate <=> Heme O + Diphosphate (R07411, EC 2.5.1.141). Catalysed by heme o synthase: SY85_16855.
* 3-Phospho-D-glycerate <=> 3-Phospho-D-glyceroyl phosphate. ATP + 3-Phospho-D-glycerate <=> ADP + 3-Phospho-D-glyceroyl phosphate (R01512, EC 2.7.2.3). Catalysed by phosphoglycerate kinase: pgk (SY85_07305).
* 3-Phospho-D-glycerate <=> 3-Phosphonooxypyruvate. 3-Phospho-D-glycerate + NAD+ <=> 3-Phosphonooxypyruvate + NADH + H+ (R01513, EC 1.1.1.95). Catalysed by D-3-phosphoglycerate dehydrogenase / 2-oxoglutarate reductase: SY85_02565, SY85_19125, SY85_21360.
* L-Serine <=> Pyruvate. L-Serine <=> Pyruvate + Ammonia (R00220, EC 4.3.1.17, 4.3.1.19). Catalysed by L-serine dehydratase: SY85_05545; threonine dehydratase: SY85_03455.
* O-Phospho-L-serine <=> 3-Phosphonooxypyruvate. O-Phospho-L-serine + 2-Oxoglutarate <=> 3-Phosphonooxypyruvate + L-Glutamate (R04173, EC 2.6.1.52). Catalysed by phosphoserine aminotransferase: SY85_18455.
* L-Serine <=> L-Cysteine. L-Serine + Hydrogen sulfide <=> L-Cysteine + H2O (R00891, EC 4.2.1.22). Catalysed by cystathionine beta-synthase: SY85_04420.
* L-Serine <=> L-Cystathionine. L-Serine + L-Homocysteine <=> L-Cystathionine + H2O (R01290, EC 4.2.1.22). Catalysed by cystathionine beta-synthase: SY85_04420.
* L-Cystathionine <=> L-Cysteine. L-Cystathionine + H2O <=> L-Cysteine + Ammonia + 2-Oxobutanoate (R01001, EC 4.4.1.1). Catalysed by cystathionine gamma-lyase: SY85_12405.
* L-Cystathionine <=> L-Homocysteine. L-Cystathionine + H2O <=> L-Homocysteine + Ammonia + Pyruvate (R01286, EC 4.4.1.13). Catalysed by cysteine-S-conjugate beta-lyase: SY85_19795.
* L-Homocysteine <=> L-Methionine. 5-Methyltetrahydrofolate + L-Homocysteine <=> Tetrahydrofolate + L-Methionine (R00946, EC 2.1.1.13). Catalysed by 5-methyltetrahydrofolate--homocysteine methyltransferase: SY85_13240.
* 2-(2'-Methylthio)ethylmalic acid <=> 3-(2'-Methylthio)ethylmalic acid (R08620, EC 4.2.1.170). Catalysed by 3-isopropylmalate/(R)-2-methylmalate dehydratase large subunit: SY85_03415.
* 2-Oxo-5-methylthiopentanoic acid <=> Homomethionine. 2-Oxo-5-methylthiopentanoic acid + L-Amino acid <=> Homomethionine + 2-Oxo acid (R08622, EC 2.6.1.-). Catalysed by branched-chain amino acid aminotransferase: SY85_03430, SY85_06250.
* D-Glycerate <=> 2-Phospho-D-glycerate. D-Glycerate + ATP <=> 2-Phospho-D-glycerate + ADP (R08572, EC 2.7.1.165). Catalysed by glycerate 2-kinase: SY85_14125.
* 2-Phospho-D-glycerate <=> Phosphoenolpyruvate. 2-Phospho-D-glycerate <=> Phosphoenolpyruvate + H2O (R00658, EC 4.2.1.11). Catalysed by enolase 1/2/3: eno (SY85_12665).
* 2-Phospho-D-glycerate <=> 3-Phospho-D-glycerate (R01518, EC 5.4.2.12). Catalysed by 2,3-bisphosphoglycerate-independent phosphoglycerate mutase: SY85_20465.
* Ammonia <=> L-Glutamine. L-Glutamine + H2O <=> L-Glutamate + Ammonia (R00256, EC 3.5.1.2, 6.3.5.5). Catalysed by glutaminase: SY85_24555; carbamoyl-phosphate synthase large subunit: SY85_18900, SY85_20110, SY85_23295; carbamoyl-phosphate synthase small subunit: SY85_06940; phosphoribosylformylglycinamidine synthase subunit PurQ / glutaminase: SY85_08415.
* L-Proline <=> (S)-1-Pyrroline-5-carboxylate. L-Proline + NAD+ <=> (S)-1-Pyrroline-5-carboxylate + NADH + H+ (R01248, EC 1.5.1.2). Catalysed by pyrroline-5-carboxylate reductase: SY85_22320.
* L-Proline <=> (S)-1-Pyrroline-5-carboxylate. L-Proline + NADP+ <=> (S)-1-Pyrroline-5-carboxylate + NADPH + H+ (R01251, EC 1.5.1.2). Catalysed by pyrroline-5-carboxylate reductase: SY85_22320.
* L-Proline <=> (S)-1-Pyrroline-5-carboxylate. L-Proline + Quinone <=> (S)-1-Pyrroline-5-carboxylate + Hydroquinone (R01253, EC 1.5.5.2). Catalysed by proline dehydrogenase: SY85_06060.
* ATP + Glycerol <=> ADP + sn-Glycerol 3-phosphate (R00847, EC 2.7.1.30). Catalysed by glycerol kinase: glpK (SY85_02190).
* Links D-Glyceraldehyde and D-Glycerate. D-Glyceraldehyde + NAD+ + H2O <=> D-Glycerate + NADH + H+ (R01752, EC 1.2.1.3). Catalysed by aldehyde dehydrogenase (NAD+): SY85_18635.
* CDP-diacylglycerol <=> Phosphatidylserine. CDP-diacylglycerol + L-Serine <=> CMP + Phosphatidylserine (R01800, EC 2.7.8.8). Catalysed by CDP-diacylglycerol---serine O-phosphatidyltransferase: SY85_09375.
* Phosphatidylserine <=> Phosphatidylethanolamine. Phosphatidylserine <=> Phosphatidylethanolamine + CO2 (R02055, EC 4.1.1.65). Catalysed by phosphatidylserine decarboxylase: SY85_17300.
* Phosphatidate <=> CDP-diacylglycerol. CTP + Phosphatidate <=> Diphosphate + CDP-diacylglycerol (R01799, EC 2.7.7.41). Catalysed by phosphatidate cytidylyltransferase: SY85_18575.
* Phosphatidate <=> 1-Acyl-sn-glycerol 3-phosphate. Phosphatidate + CoA <=> 1-Acyl-sn-glycerol 3-phosphate + Acyl-CoA (R02241, EC 2.3.1.51). Catalysed by 1-acyl-sn-glycerol-3-phosphate acyltransferase: SY85_00200, SY85_24255.
* 1,2-Diacyl-sn-glycerol <=> Phosphatidate. ATP + 1,2-Diacyl-sn-glycerol <=> ADP + Phosphatidate (R02240, EC 2.7.1.107). Catalysed by diacylglycerol kinase (ATP): SY85_20605; diacylglycerol kinase (ATP): SY85_08830, SY85_17220.
* ADP <=> ATP. ATP + NDP <=> ADP + Nucleoside triphosphate (R00331, EC 2.7.4.6). Catalysed by nucleoside-diphosphate kinase: SY85_02540.
* L-Ornithine <=> L-Glutamate 5-semialdehyde. L-Ornithine + 2-Oxoglutarate <=> L-Glutamate 5-semialdehyde + L-Glutamate (R00667, EC 2.6.1.13). Catalysed by ornithine--oxo-acid transaminase: rocD (SY85_03890).
* N-Acetyl-L-glutamate 5-semialdehyde <=> N-Acetyl-L-glutamate 5-phosphate. N-Acetyl-L-glutamate 5-semialdehyde + Orthophosphate + NADP+ <=> N-Acetyl-L-glutamate 5-phosphate + NADPH + H+ (R03443, EC 1.2.1.38). Catalysed by N-acetyl-gamma-glutamyl-phosphate reductase: SY85_07050.
* sn-Glycerol 3-phosphate <=> Glycerone phosphate. sn-Glycerol 3-phosphate + NAD+ <=> Glycerone phosphate + NADH + H+ (R00842, EC 1.1.1.94). Catalysed by glycerol-3-phosphate dehydrogenase (NAD(P)+): SY85_20390.
* sn-Glycerol 3-phosphate <=> Glycerone phosphate. sn-Glycerol 3-phosphate + NADP+ <=> Glycerone phosphate + NADPH + H+ (R00844, EC 1.1.1.94). Catalysed by glycerol-3-phosphate dehydrogenase (NAD(P)+): SY85_20390.
* sn-Glycerol 3-phosphate <=> Glycerone phosphate. sn-Glycerol 3-phosphate + FAD <=> Glycerone phosphate + FADH2 (R00848, EC 1.1.5.3). Catalysed by glycerol-3-phosphate dehydrogenase: SY85_02150.
* sn-Glycerol 3-phosphate <=> 1-Acyl-sn-glycerol 3-phosphate. Acyl phosphate + sn-Glycerol 3-phosphate <=> 1-Acyl-sn-glycerol 3-phosphate + Orthophosphate (R12241, EC 2.3.1.275). Catalysed by acyl phosphate:glycerol-3-phosphate acyltransferase: SY85_01850.
* D-Ribulose 5-phosphate <=> D-Xylulose 5-phosphate (R01529, EC 5.1.3.1). Catalysed by ribulose-phosphate 3-epimerase: SY85_07135.
* 2-Polyprenyl-6-methoxy-1,4-benzoquinone <=> 2-Polyprenyl-3-methyl-6-methoxy-1,4-benzoquinone. 2-Polyprenyl-6-methoxy-1,4-benzoquinone + S-Adenosyl-L-methionine <=> 2-Polyprenyl-3-methyl-6-methoxy-1,4-benzoquinone + S-Adenosyl-L-homocysteine (R08774). Catalysed by demethylmenaquinone methyltransferase / 2-methoxy-6-polyprenyl-1,4-benzoquinol methylase: SY85_08735.
* D-Fructose 6-phosphate <=> D-Fructose 1,6-bisphosphate. ATP + D-Fructose 6-phosphate <=> ADP + D-Fructose 1,6-bisphosphate (R00756, EC 2.7.1.11). Catalysed by 6-phosphofructokinase 1: SY85_03300; 6-phosphofructokinase 2: SY85_12845.
* D-Fructose 1,6-bisphosphate <=> Glycerone phosphate + D-Glyceraldehyde 3-phosphate (R01068, EC 4.1.2.13). Catalysed by fructose-bisphosphate aldolase, class II: SY85_04455; fructose-bisphosphate aldolase, class I: SY85_04460.
* D-Glyceraldehyde 3-phosphate <=> Glycerone phosphate (R01015, EC 5.3.1.1). Catalysed by triosephosphate isomerase (TIM): SY85_01455.
* D-Glyceraldehyde 3-phosphate <=> 3-Phospho-D-glyceroyl phosphate. D-Glyceraldehyde 3-phosphate + Orthophosphate + NAD+ <=> 3-Phospho-D-glyceroyl phosphate + NADH + H+ (R01061, EC 1.2.1.12). Catalysed by glyceraldehyde 3-phosphate dehydrogenase (phosphorylating): SY85_07310.
* D-Glyceraldehyde 3-phosphate + D-Fructose 6-phosphate <=> D-Erythrose 4-phosphate + D-Xylulose 5-phosphate. D-Fructose 6-phosphate + D-Glyceraldehyde 3-phosphate <=> D-Erythrose 4-phosphate + D-Xylulose 5-phosphate (R01067, EC 2.2.1.1). Catalysed by transketolase: SY85_14515, SY85_18925, SY85_20900.
* D-Glyceraldehyde 3-phosphate + Sedoheptulose 7-phosphate <=> D-Xylulose 5-phosphate + D-Ribose 5-phosphate. Sedoheptulose 7-phosphate + D-Glyceraldehyde 3-phosphate <=> D-Ribose 5-phosphate + D-Xylulose 5-phosphate (R01641, EC 2.2.1.1). Catalysed by transketolase: SY85_14515, SY85_18925, SY85_20900.
* D-Ribose 5-phosphate <=> 5-Phospho-alpha-D-ribose 1-diphosphate. ATP + D-Ribose 5-phosphate <=> AMP + 5-Phospho-alpha-D-ribose 1-diphosphate (R01049, EC 2.7.6.1). Catalysed by ribose-phosphate pyrophosphokinase: SY85_21285.
* D-Ribose 5-phosphate <=> D-Ribulose 5-phosphate (R01056, EC 5.3.1.6). Catalysed by ribose 5-phosphate isomerase B: SY85_12350, SY85_14510.
* D-Glyceraldehyde 3-phosphate + Sedoheptulose 7-phosphate <=> D-Erythrose 4-phosphate + D-Fructose 6-phosphate. Sedoheptulose 7-phosphate + D-Glyceraldehyde 3-phosphate <=> D-Erythrose 4-phosphate + D-Fructose 6-phosphate (R08575, EC 2.2.1.2). Catalysed by transaldolase: SY85_04410.
* D-Fructose 6-phosphate <=> D-Fructose 1,6-bisphosphate. D-Fructose 1,6-bisphosphate + H2O <=> D-Fructose 6-phosphate + Orthophosphate (R00762, EC 3.1.3.11). Catalysed by fructose-1,6-bisphosphatase I: SY85_04565.
* 2-Oxoadipate <=> Glutaryl-CoA. 2-Oxoadipate + CoA + NAD+ <=> Glutaryl-CoA + CO2 + NADH + H+ (R01933, EC 1.2.1.-). Catalysed by dihydrolipoyl dehydrogenase: SY85_04705; 2-oxoglutarate dehydrogenase E2 component (dihydrolipoamide succinyltransferase): SY85_04775, SY85_07220.
* Glutaryl-CoA <=> Crotonoyl-CoA. Glutaryl-CoA + Electron-transferring flavoprotein <=> Crotonoyl-CoA + Reduced electron-transferring flavoprotein + CO2 (R02488, EC 1.3.8.6). Catalysed by glutaryl-CoA dehydrogenase: SY85_05690.
* Indole <=> L-Tryptophan. L-Serine + Indole <=> L-Tryptophan + H2O (R00674, EC 4.2.1.20). Catalysed by tryptophan synthase alpha chain: SY85_04270; tryptophan synthase beta chain: SY85_04285.
* L-Arginine <=> Urea + L-Ornithine. L-Arginine + H2O <=> L-Ornithine + Urea (R00551, EC 3.5.3.1). Catalysed by arginase: SY85_03285.
* L-Arginine <=> Agmatine. L-Arginine <=> Agmatine + CO2 (R00566, EC 4.1.1.19). Catalysed by arginine decarboxylase: SY85_01140.
* Agmatine <=> Putrescine. Agmatine + H2O <=> Putrescine + Urea (R01157, EC 3.5.3.11). Catalysed by agmatinase: SY85_04500.
* Prephenate <=> 3-(4-Hydroxyphenyl)pyruvate. Prephenate + NAD+ <=> 3-(4-Hydroxyphenyl)pyruvate + CO2 + NADH + H+ (R01728, EC 1.3.1.12). Catalysed by prephenate dehydrogenase: SY85_06445.
* Isocitrate <=> Oxalosuccinate. Isocitrate + NADP+ <=> Oxalosuccinate + NADPH + H+ (R01899, EC 1.1.1.42). Catalysed by isocitrate dehydrogenase: SY85_06700, SY85_20505.
* Oxalosuccinate <=> 2-Oxoglutarate. Oxalosuccinate <=> 2-Oxoglutarate + CO2 (R00268, EC 1.1.1.42). Catalysed by isocitrate dehydrogenase: SY85_06700, SY85_20505.
* (S)-Malate <=> Oxaloacetate. (S)-Malate + Quinone <=> Oxaloacetate + Hydroquinone (R00361, EC 1.1.5.4). Catalysed by malate dehydrogenase (quinone): SY85_12885.
* (S)-Malate <=> Fumarate. (S)-Malate <=> Fumarate + H2O (R01082, EC 4.2.1.2). Catalysed by fumarate hydratase, class II: fumC (SY85_11895).
* D-Glucose 1-phosphate <=> alpha-D-Glucose 6-phosphate (R00959, EC 5.4.2.2). Catalysed by phosphoglucomutase: SY85_01615.
* alpha-D-Glucose 6-phosphate <=> beta-D-Glucose 6-phosphate (R02739, EC 5.3.1.9). Catalysed by glucose-6-phosphate isomerase: pgi (SY85_02045).
* beta-D-Glucose 6-phosphate <=> D-Glucono-1,5-lactone 6-phosphate. beta-D-Glucose 6-phosphate + NADP+ <=> D-Glucono-1,5-lactone 6-phosphate + NADPH + H+ (R02736, EC 1.1.1.363, 1.1.1.49). Catalysed by glucose-6-phosphate 1-dehydrogenase: SY85_14500.
* D-Glucono-1,5-lactone 6-phosphate <=> 6-Phospho-D-gluconate. D-Glucono-1,5-lactone 6-phosphate + H2O <=> 6-Phospho-D-gluconate (R02035, EC 3.1.1.31). Catalysed by 6-phosphogluconolactonase: SY85_03465, SY85_17150.
* 6-Phospho-D-gluconate <=> D-Ribulose 5-phosphate. 6-Phospho-D-gluconate + NADP+ <=> D-Ribulose 5-phosphate + CO2 + NADPH + H+ (R01528, EC 1.1.1.44). Catalysed by 6-phosphogluconate dehydrogenase: SY85_14505.
* 6-Phospho-D-gluconate <=> D-Ribulose 5-phosphate. 6-Phospho-D-gluconate + NAD+ <=> D-Ribulose 5-phosphate + CO2 + NADH + H+ (R10221, EC 1.1.1.343). Catalysed by 6-phosphogluconate dehydrogenase: SY85_14505.
* beta-D-Glucose 6-phosphate <=> D-Glucono-1,5-lactone 6-phosphate. beta-D-Glucose 6-phosphate + NAD+ <=> D-Glucono-1,5-lactone 6-phosphate + NADH + H+ (R10907, EC 1.1.1.363). Catalysed by glucose-6-phosphate 1-dehydrogenase: SY85_14500.
* alpha-D-Glucose 6-phosphate <=> beta-D-Fructose 6-phosphate (R02740, EC 5.3.1.9). Catalysed by glucose-6-phosphate isomerase: pgi.
* alpha-D-Glucose 6-phosphate <=> D-Fructose 6-phosphate (R13199, EC 5.3.1.9). Catalysed by glucose-6-phosphate isomerase: pgi.
* D-Glucose 1-phosphate <=> D-Glucose 6-phosphate (R08639, EC 5.4.2.2). Catalysed by phosphoglucomutase: SY85_01615.
* D-Glucose 6-phosphate <=> D-Glucose. ATP + D-Glucose <=> ADP + D-Glucose 6-phosphate (R00299, EC 2.7.1.2). Catalysed by glucokinase: SY85_04950; glucokinase: SY85_02435.
* D-Glucono-1,5-lactone <=> D-Gluconic acid. D-Glucono-1,5-lactone + H2O <=> D-Gluconic acid (R01519, EC 3.1.1.17). Catalysed by gluconolactonase: SY85_09215.
* D-Gluconic acid <=> 6-Phospho-D-gluconate. ATP + D-Gluconic acid <=> ADP + 6-Phospho-D-gluconate (R01737, EC 2.7.1.12). Catalysed by gluconokinase: SY85_03110.
* D-Glucose 6-phosphate <=> D-Fructose 6-phosphate (R00771, EC 5.3.1.9). Catalysed by glucose-6-phosphate isomerase: pgi.
* 1D-myo-Inositol 3-phosphate <=> myo-Inositol. 1D-myo-Inositol 3-phosphate + H2O <=> myo-Inositol + Orthophosphate (R01187, EC 3.1.3.25). Catalysed by myo-inositol-1(or 4)-monophosphatase: SY85_16215.
* Starch <=> D-Glucose 1-phosphate. Starch + Orthophosphate <=> Amylose + D-Glucose 1-phosphate (R02111, EC 2.4.1.1). Catalysed by glycogen phosphorylase: SY85_06650; 4-alpha-glucanotransferase: SY85_02510.
* Starch <=> Maltose + Dextrin. Starch <=> Dextrin + Maltose (R02112, EC 3.2.1.1, 3.2.1.133). Catalysed by cyclomaltodextrinase / maltogenic alpha-amylase / neopullulanase: SY85_18180; maltose alpha-D-glucosyltransferase / alpha-amylase: SY85_01035.
* Maltodextrin <=> Maltose. Maltodextrin + H2O <=> Maltose (R11262, EC 3.2.1.1, 3.2.1.133). Catalysed by cyclomaltodextrinase / maltogenic alpha-amylase / neopullulanase: SY85_18180; maltose alpha-D-glucosyltransferase / alpha-amylase: SY85_01035.
* alpha,alpha-Trehalose <=> D-Glucose. alpha,alpha-Trehalose + H2O <=> 2 D-Glucose (R00010, EC 3.2.1.28). Catalysed by alpha,alpha-trehalase: SY85_00350, SY85_19975.
* L-Homoserine <=> O-Succinyl-L-homoserine. Succinyl-CoA + L-Homoserine <=> CoA + O-Succinyl-L-homoserine (R01777, EC 2.3.1.46). Catalysed by homoserine O-acetyltransferase/O-succinyltransferase: SY85_02095.
* Succinate <=> Succinyl-CoA. ATP + Succinate + CoA <=> ADP + Orthophosphate + Succinyl-CoA (R00405, EC 6.2.1.5). Catalysed by succinyl-CoA synthetase alpha subunit: SY85_07525; succinyl-CoA synthetase beta subunit: sucC (SY85_06365).
* Succinate <=> Fumarate. Quinone + Succinate <=> Hydroquinone + Fumarate (R02164, EC 1.3.5.1). Catalysed by succinate dehydrogenase flavoprotein subunit: sdhA (SY85_00120); succinate dehydrogenase iron-sulfur subunit: SY85_00125; succinate dehydrogenase cytochrome b subunit: SY85_00115.
* L-Threonine <=> Glycine. L-Threonine <=> Glycine + Acetaldehyde (R00751, EC 4.1.2.48). Catalysed by threonine aldolase: SY85_02050.
* L-Threonine <=> 2-Oxobutanoate. L-Threonine <=> 2-Oxobutanoate + Ammonia (R00996, EC 4.3.1.19). Catalysed by threonine dehydratase: SY85_03455.
* beta-Citronellol <=> (R)-(+)-Citronellal. beta-Citronellol + NAD+ <=> (R)-(+)-Citronellal + NADH + H+ (R10125, EC 1.1.1.-). Catalysed by citronellol/citronellal dehydrogenase: SY85_16965.
* Links Echinenone and 3'-Hydroxyechinenone. Echinenone + 2 Reduced ferredoxin + H+ + Oxygen <=> 3'-Hydroxyechinenone + 2 Oxidized ferredoxin + H2O (R07561, EC 1.14.15.24). Catalysed by beta-carotene 3-hydroxylase: SY85_20320.
* Links 3'-Hydroxyechinenone and Adonixanthin. 3'-Hydroxyechinenone + 2 Reduced ferredoxin + H+ + Oxygen <=> Adonixanthin + 2 Oxidized ferredoxin + H2O (R07569, EC 1.14.15.24). Catalysed by beta-carotene 3-hydroxylase: SY85_20320.
* Echinenone <=> 3-Hydroxyechinenone. Echinenone + 2 Reduced ferredoxin + H+ + Oxygen <=> 3-Hydroxyechinenone + 2 Oxidized ferredoxin + H2O (R07562, EC 1.14.15.24). Catalysed by beta-carotene 3-hydroxylase: SY85_20320.
* 3-Hydroxyechinenone <=> Adonixanthin. 3-Hydroxyechinenone + 2 Reduced ferredoxin + H+ + Oxygen <=> Adonixanthin + 2 Oxidized ferredoxin + H2O (R07570, EC 1.14.15.24). Catalysed by beta-carotene 3-hydroxylase: SY85_20320.
* Penicillin <=> 6-Aminopenicillanate. Penicillin + H2O <=> Carboxylate + 6-Aminopenicillanate (R02170, EC 3.5.1.11). Catalysed by penicillin G amidase: SY85_01635.
* Fe-coproporphyrin III <=> Coproporphyrin III. Fe-coproporphyrin III + 2 H+ <=> Coproporphyrin III + Fe2+ (R11329, EC 4.99.1.9). Catalysed by protoporphyrin/coproporphyrin ferrochelatase: SY85_12065.
* Aminofructose 6-phosphate <=> Iminoerythrose 4-phosphate. Aminofructose 6-phosphate + D-Ribose 5-phosphate <=> Iminoerythrose 4-phosphate + Sedoheptulose 7-phosphate (R06590, EC 2.2.1.1). Catalysed by transketolase: SY85_14515, SY85_18925, SY85_20900.
* AMP <=> ADP. ATP + AMP <=> 2 ADP (R00127, EC 2.7.4.3). Catalysed by adenylate kinase: SY85_15045.
* IMP <=> 1-(5'-Phosphoribosyl)-5-formamido-4-imidazolecarboxamide. IMP + H2O <=> 1-(5'-Phosphoribosyl)-5-formamido-4-imidazolecarboxamide (R01127, EC 3.5.4.10). Catalysed by phosphoribosylaminoimidazolecarboxamide formyltransferase / IMP cyclohydrolase: SY85_17655.
* IMP <=> Xanthosine 5'-phosphate. IMP + NAD+ + H2O <=> Xanthosine 5'-phosphate + NADH + H+ (R01130, EC 1.1.1.205). Catalysed by IMP dehydrogenase: SY85_08325.
* Xanthosine 5'-phosphate <=> Xanthine. Xanthosine 5'-phosphate + Diphosphate <=> Xanthine + 5-Phospho-alpha-D-ribose 1-diphosphate (R02142, EC 2.4.2.8). Catalysed by hypoxanthine phosphoribosyltransferase: SY85_09615.
* Xanthosine 5'-phosphate <=> Xanthosine. Xanthosine 5'-phosphate + H2O <=> Xanthosine + Orthophosphate (R02719, EC 3.1.3.5). Catalysed by 5'-nucleotidase: SY85_08095; 5'/3'-nucleotidase: SY85_08895, SY85_14035.
* Xanthosine <=> Xanthine. Xanthosine + Orthophosphate <=> Xanthine + alpha-D-Ribose 1-phosphate (R02297, EC 2.4.2.1). Catalysed by purine-nucleoside phosphorylase: SY85_06355.
* L-Asparagine <=> L-Aspartate. L-Asparagine + H2O <=> L-Aspartate + Ammonia (R00485, EC 3.5.1.1). Catalysed by L-asparaginase: SY85_19545, ansB (SY85_24590); L-asparaginase / beta-aspartyl-peptidase: SY85_22380.
* Sulfate <=> Adenylyl sulfate. ATP + Sulfate <=> Diphosphate + Adenylyl sulfate (R00529, EC 2.7.7.4). Catalysed by sulfate adenylyltransferase subunit 1: SY85_11130; sulfate adenylyltransferase subunit 2: SY85_11140.
* L-Asparagine <=> L-Aspartate. ATP + L-Aspartate + L-Glutamine + H2O <=> AMP + Diphosphate + L-Asparagine + L-Glutamate (R00578, EC 6.3.5.4). Catalysed by asparagine synthase (glutamine-hydrolysing): SY85_12395, SY85_20265.
* N-Acetylornithine <=> L-Ornithine. N-Acetylornithine + H2O <=> Acetate + L-Ornithine (R00669, EC 3.5.1.16). Catalysed by acetylornithine deacetylase: SY85_07030.
* Ethanol <=> Acetaldehyde. Ethanol + NADP+ <=> Acetaldehyde + NADPH + H+ (R00746, EC 1.1.1.2). Catalysed by alcohol dehydrogenase (NADP+): SY85_05855, SY85_05870, SY85_19575.
* Ethanol <=> Acetaldehyde. Ethanol + NAD+ <=> Acetaldehyde + NADH + H+ (R00754, EC 1.1.1.1). Catalysed by S-(hydroxymethyl)glutathione dehydrogenase / alcohol dehydrogenase: SY85_15740.
* 5-Phosphoribosylamine <=> 5-Phospho-alpha-D-ribose 1-diphosphate. 5-Phosphoribosylamine + Diphosphate + L-Glutamate <=> L-Glutamine + 5-Phospho-alpha-D-ribose 1-diphosphate + H2O (R01072, EC 2.4.2.14). Catalysed by amidophosphoribosyltransferase: SY85_13390.
* L-Leucine <=> 4-Methyl-2-oxopentanoate. L-Leucine + 2-Oxoglutarate <=> 4-Methyl-2-oxopentanoate + L-Glutamate (R01090, EC 2.6.1.42). Catalysed by branched-chain amino acid aminotransferase: SY85_03430, SY85_06250.
* alpha-D-Glucose <=> beta-D-Glucose (R01602, EC 5.1.3.3). Catalysed by aldose 1-epimerase: SY85_02880.
* beta-D-Glucose <=> beta-D-Glucose 6-phosphate. ATP + beta-D-Glucose <=> ADP + beta-D-Glucose 6-phosphate (R01600, EC 2.7.1.2). Catalysed by glucokinase: SY85_04950; glucokinase: SY85_02435.
* alpha-D-Glucose <=> alpha-D-Glucose 6-phosphate. ATP + alpha-D-Glucose <=> ADP + alpha-D-Glucose 6-phosphate (R01786, EC 2.7.1.2). Catalysed by glucokinase: SY85_04950; glucokinase: SY85_02435.
* N-Acetylornithine <=> N-Acetyl-L-glutamate 5-semialdehyde. N-Acetylornithine + 2-Oxoglutarate <=> N-Acetyl-L-glutamate 5-semialdehyde + L-Glutamate (R02283, EC 2.6.1.11). Catalysed by acetylornithine/N-succinyldiaminopimelate aminotransferase: SY85_07045.
* Bilirubin beta-diglucuronide <=> D-Urobilinogen. Bilirubin beta-diglucuronide + 2 H2O + 3 Reduced acceptor <=> D-Urobilinogen + 2 D-Glucuronate + 3 Acceptor (R04979, EC 3.2.1.31). Catalysed by beta-glucuronidase: SY85_14130.
* Prunasin <=> Mandelonitrile. Prunasin + H2O <=> Mandelonitrile + D-Glucose (R02558, EC 3.2.1.21). Catalysed by beta-glucosidase: SY85_05315, SY85_09690, SY85_11550.
* Prunasin <=> Amygdalin. Prunasin + D-Glucose <=> Amygdalin + H2O (R02985, EC 3.2.1.21). Catalysed by beta-glucosidase: SY85_05315, SY85_09690, SY85_11550.
* (S)-3-Hydroxybutanoyl-CoA <=> Crotonoyl-CoA. (S)-3-Hydroxybutanoyl-CoA <=> Crotonoyl-CoA + H2O (R03026, EC 4.2.1.150). Catalysed by short-chain-enoyl-CoA hydratase: SY85_11875.
* 5-Phosphoribosylamine <=> 5'-Phosphoribosylglycinamide. ATP + 5-Phosphoribosylamine + Glycine <=> ADP + Orthophosphate + 5'-Phosphoribosylglycinamide (R04144, EC 6.3.4.13). Catalysed by phosphoribosylamine---glycine ligase: SY85_18665.
* 5'-Phosphoribosylglycinamide <=> 5'-Phosphoribosyl-N-formylglycinamide. 10-Formyltetrahydrofolate + 5'-Phosphoribosylglycinamide <=> Tetrahydrofolate + 5'-Phosphoribosyl-N-formylglycinamide (R04325, EC 2.1.2.2). Catalysed by phosphoribosylglycinamide formyltransferase 1: SY85_16805.
* 5'-Phosphoribosyl-N-formylglycinamide <=> 2-(Formamido)-N1-(5'-phosphoribosyl)acetamidine. ATP + 5'-Phosphoribosyl-N-formylglycinamide + L-Glutamine + H2O <=> ADP + Orthophosphate + 2-(Formamido)-N1-(5'-phosphoribosyl)acetamidine + L-Glutamate (R04463, EC 6.3.5.3). Catalysed by phosphoribosylformylglycinamidine synthase subunit PurS: SY85_09380; phosphoribosylformylglycinamidine synthase subunit PurQ / glutaminase: SY85_08415; phosphoribosylformylglycinamidine synthase subunit PurL: SY85_06315.
* 2-(Formamido)-N1-(5'-phosphoribosyl)acetamidine <=> Aminoimidazole ribotide. ATP + 2-(Formamido)-N1-(5'-phosphoribosyl)acetamidine <=> ADP + Orthophosphate + Aminoimidazole ribotide (R04208, EC 6.3.3.1). Catalysed by phosphoribosylformylglycinamidine cyclo-ligase: SY85_01695.
* Aminoimidazole ribotide <=> 5-Carboxyamino-1-(5-phospho-D-ribosyl)imidazole. ATP + Aminoimidazole ribotide + HCO3- <=> ADP + Orthophosphate + 5-Carboxyamino-1-(5-phospho-D-ribosyl)imidazole (R07404, EC 6.3.4.18). Catalysed by 5-(carboxyamino)imidazole ribonucleotide synthase: SY85_04605.
* 5-Carboxyamino-1-(5-phospho-D-ribosyl)imidazole <=> 1-(5-Phospho-D-ribosyl)-5-amino-4-imidazolecarboxylate (R07405, EC 5.4.99.18). Catalysed by 5-(carboxyamino)imidazole ribonucleotide mutase: SY85_04625.
* 1-(5-Phospho-D-ribosyl)-5-amino-4-imidazolecarboxylate <=> 1-(5'-Phosphoribosyl)-5-amino-4-(N-succinocarboxamide)-imidazole. ATP + 1-(5-Phospho-D-ribosyl)-5-amino-4-imidazolecarboxylate + L-Aspartate <=> ADP + Orthophosphate + 1-(5'-Phosphoribosyl)-5-amino-4-(N-succinocarboxamide)-imidazole (R04591, EC 6.3.2.6). Catalysed by phosphoribosylaminoimidazole-succinocarboxamide synthase: SY85_01665.
* 1-(5'-Phosphoribosyl)-5-amino-4-(N-succinocarboxamide)-imidazole <=> 1-(5'-Phosphoribosyl)-5-amino-4-imidazolecarboxamide. 1-(5'-Phosphoribosyl)-5-amino-4-(N-succinocarboxamide)-imidazole <=> Fumarate + 1-(5'-Phosphoribosyl)-5-amino-4-imidazolecarboxamide (R04559, EC 4.3.2.2). Catalysed by adenylosuccinate lyase: SY85_05640.
* 1-(5'-Phosphoribosyl)-5-amino-4-imidazolecarboxamide <=> 1-(5'-Phosphoribosyl)-5-formamido-4-imidazolecarboxamide. 10-Formyltetrahydrofolate + 1-(5'-Phosphoribosyl)-5-amino-4-imidazolecarboxamide <=> Tetrahydrofolate + 1-(5'-Phosphoribosyl)-5-formamido-4-imidazolecarboxamide (R04560, EC 2.1.2.3). Catalysed by phosphoribosylaminoimidazolecarboxamide formyltransferase / IMP cyclohydrolase: SY85_17655.
* 2-Octaprenyl-6-methoxy-1,4-benzoquinone <=> 2-Octaprenyl-3-methyl-6-methoxy-1,4-benzoquinone. 2-Octaprenyl-6-methoxy-1,4-benzoquinone + S-Adenosyl-L-methionine <=> 2-Octaprenyl-3-methyl-6-methoxy-1,4-benzoquinone + S-Adenosyl-L-homocysteine (R04990). Catalysed by demethylmenaquinone methyltransferase / 2-methoxy-6-polyprenyl-1,4-benzoquinol methylase: SY85_08735.
* 2-Octaprenyl-3-methyl-5-hydroxy-6-methoxy-1,4-benzoquinone <=> Ubiquinone-8. 2-Octaprenyl-3-methyl-5-hydroxy-6-methoxy-1,4-benzoquinone + S-Adenosyl-L-methionine <=> Ubiquinone-8 + S-Adenosyl-L-homocysteine (R05614, EC 2.1.1.64). Catalysed by 2-polyprenyl-6-hydroxyphenyl methylase / 3-demethylubiquinone-9 3-methyltransferase: SY85_15550.
* Lathosterol <=> 7-Dehydrocholesterol. Lathosterol + 2 Ferrocytochrome b5 + Oxygen + 2 H+ <=> 7-Dehydrocholesterol + 2 Ferricytochrome b5 + 2 H2O (R07215, EC 1.14.19.20). Catalysed by Delta7-sterol 5-desaturase: SY85_15460, SY85_21715.
* D-Fructose <=> D-Fructose 6-phosphate. ATP + D-Fructose <=> ADP + D-Fructose 6-phosphate (R00760, EC 2.7.1.4). Catalysed by fructokinase: SY85_12830.
* UDP-glucose <=> alpha,alpha'-Trehalose 6-phosphate. UDP-glucose + alpha-D-Glucose 6-phosphate <=> UDP + alpha,alpha'-Trehalose 6-phosphate (R02737, EC 2.4.1.15). Catalysed by trehalose 6-phosphate synthase/phosphatase: SY85_01030, SY85_23370.
* alpha,alpha'-Trehalose 6-phosphate <=> alpha,alpha-Trehalose. alpha,alpha'-Trehalose 6-phosphate + H2O <=> alpha,alpha-Trehalose + Orthophosphate (R02778, EC 3.1.3.12). Catalysed by trehalose 6-phosphate synthase/phosphatase: SY85_01030, SY85_23370.
* (S)-3-Methyl-2-oxopentanoic acid + Enzyme N6-(lipoyl)lysine <=> [Dihydrolipoyllysine-residue (2-methylpropanoyl)transferase] S-(2-methylbutanoyl)dihydrolipoyllysine + CO2 (R04225, EC 1.2.4.4). Catalysed by 2-oxoisovalerate dehydrogenase E1 component: SY85_16640, SY85_21310.
* Prephytoene diphosphate <=> all-trans-Phytoene + Diphosphate (R07270, EC 2.5.1.32). Catalysed by 15-cis-phytoene synthase: SY85_20310.
* Episterol + 2 Ferrocytochrome b5 + Oxygen + 2 H+ <=> 5,7,24(28)-Ergostatrienol + 2 Ferricytochrome b5 + 2 H2O (R07505). Catalysed by Delta7-sterol 5-desaturase: SY85_15460, SY85_21715.

Name of this pathway: Biosynthesis of secondary metabolites - Flavisolibacter tropicus
KEGG pathway fla01110
